Pyrimidine metabolism in an organism or community that the file does not name
Subsystem of Model Exported from COBRA Toolbox (emilpaulitz/PCM), a genome-scale metabolic model of an organism or community that the file does not name. It holds 56 reactions and 9 genes.

1. ATP:UDP phosphotransferase, EC 2.7.4.6
   Adenosine 5-triphosphate + Uridine diphosphate + 0.00284732 prot_G01219 → Adenosine 5-diphosphate + Uridine triphosphate  (chloroplast)
   Genes: ATBur_0_5G61980
   Rhea 25098, 25099; KEGG R00156; MetaNetX MNXR188501

2. ATP:UMP phosphotransferase (reversible), EC 2.7.4.14, 2.7.4.22
   Adenosine 5-diphosphate + Uridine diphosphate + 1.17539 prot_Q9LSA9 → Adenosine 5-triphosphate + Uridine 5-phosphate  (chloroplast)
   Genes: At3g18680
   Rhea 24400, 24401; KEGG R00158; MetaNetX MNXR188974

3. ATP:UMP phosphotransferase, EC 2.7.4.14, 2.7.4.22
   Adenosine 5-triphosphate + Uridine 5-phosphate + 1.17539 prot_Q9LSA9 → Adenosine 5-diphosphate + Uridine diphosphate  (chloroplast)
   Genes: At3g18680
   Rhea 24400, 24401; KEGG R00158; MetaNetX MNXR188974

4. ATP:CMP phosphotransferase (reversible), EC 2.7.4.14, 2.7.4.25
   Adenosine 5-diphosphate + CDP + 0.44804 prot_standard → Adenosine 5-triphosphate + Cytidine 5-monophosphate  (chloroplast)
   Rhea 11600, 11601; KEGG R00512; MetaNetX MNXR190870
   Note: Imported from aragem model, gpr from Uniprot

5. ATP:CMP phosphotransferase, EC 2.7.4.14, 2.7.4.25
   Adenosine 5-triphosphate + Cytidine 5-monophosphate + 0.44804 prot_standard → Adenosine 5-diphosphate + CDP  (chloroplast)
   Rhea 11600, 11601; KEGG R00512; MetaNetX MNXR190870
   Note: Imported from aragem model, gpr from Uniprot

6. ATP:dTDP phosphotransferase (reversible), EC 2.7.4.6
   Adenosine 5-diphosphate + dTTP + 0.00342846 prot_O49203 → Adenosine 5-triphosphate + H+, proton + dTDP  (chloroplast)
   Genes: At4g11010
   Rhea 27682, 27683; KEGG R02093; MetaNetX MNXR101937

7. ATP:cytidine 5'-phosphotransferase, EC 2.7.1.213, 2.7.1.48
   Adenosine 5-triphosphate + Cytidine + 0.0537798 prot_Q9LK34 → Adenosine 5-diphosphate + H+, proton + Cytidine 5-monophosphate  (chloroplast)
   Genes: At3g27190
   Rhea 24674, 24675; KEGG R00513; MetaNetX MNXR190860
   Note: Imported from aragem model, gpr from Uniprot

8. ATP:dTDP phosphotransferase (reversible), EC 2.7.4.6
   Adenosine 5-diphosphate + dTTP + 0.00343365 prot_Q8LAH8 → Adenosine 5-triphosphate + H+, proton + dTDP  (chloroplast)
   Genes: At4g23900
   Rhea 27682, 27683; KEGG R02093; MetaNetX MNXR101937

9. ATP:cytidine 5'-phosphotransferase, EC 2.7.1.213, 2.7.1.48
   Adenosine 5-triphosphate + Cytidine + 0.053998 prot_Q9FKS0 → Adenosine 5-diphosphate + H+, proton + Cytidine 5-monophosphate  (chloroplast)
   Genes: At5g40870
   Rhea 24674, 24675; KEGG R00513; MetaNetX MNXR190860
   Note: Imported from aragem model, gpr from Uniprot

10. ATP:dTDP phosphotransferase (reversible), EC 2.7.4.6
   Adenosine 5-diphosphate + dTTP + 0.00340394 prot_O64903 → Adenosine 5-triphosphate + H+, proton + dTDP  (chloroplast)
   Genes: At5g63310
   Rhea 27682, 27683; KEGG R02093; MetaNetX MNXR101937

11. ATP:CDP phosphotransferase, EC 2.7.4.6
   Adenosine 5-triphosphate + CDP + 0.00284732 prot_G01219 → Adenosine 5-diphosphate + Cytidine triphosphate  (chloroplast)
   Genes: ATBur_0_5G61980
   Rhea 25237, 25238; KEGG R00570; MetaNetX MNXR188503

12. ATP:dCDP phosphotransferase (reversible), EC 2.7.4.6
   Adenosine 5-diphosphate + dCTP + 0.00342846 prot_O49203 → Adenosine 5-triphosphate + H+, proton + dCDP  (chloroplast)
   Genes: At4g11010
   Rhea 27678, 27679; KEGG R02326; MetaNetX MNXR101939

13. ATP:uridine 5'-phosphotransferase, EC 2.7.1.213, 2.7.1.48
   Adenosine 5-triphosphate + Uridine + 0.0537798 prot_Q9LK34 → Adenosine 5-diphosphate + H+, proton + Uridine 5-phosphate  (chloroplast)
   Genes: At3g27190
   Rhea 16825, 16826; KEGG R00964; MetaNetX MNXR188986
   Note: Imported from aragem model, gpr from Uniprot

14. ATP:dCDP phosphotransferase (reversible), EC 2.7.4.6
   Adenosine 5-diphosphate + dCTP + 0.00343365 prot_Q8LAH8 → Adenosine 5-triphosphate + H+, proton + dCDP  (chloroplast)
   Genes: At4g23900
   Rhea 27678, 27679; KEGG R02326; MetaNetX MNXR101939

15. ATP:uridine 5'-phosphotransferase, EC 2.7.1.213, 2.7.1.48
   Adenosine 5-triphosphate + Uridine + 0.053998 prot_Q9FKS0 → Adenosine 5-diphosphate + H+, proton + Uridine 5-phosphate  (chloroplast)
   Genes: At5g40870
   Rhea 16825, 16826; KEGG R00964; MetaNetX MNXR188986
   Note: Imported from aragem model, gpr from Uniprot

16. ATP:dCDP phosphotransferase (reversible), EC 2.7.4.6
   Adenosine 5-diphosphate + dCTP + 0.00340394 prot_O64903 → Adenosine 5-triphosphate + H+, proton + dCDP  (chloroplast)
   Genes: At5g63310
   Rhea 27678, 27679; KEGG R02326; MetaNetX MNXR101939

17. ATP:dTDP phosphotransferase, EC 2.7.4.6
   Adenosine 5-triphosphate + H+, proton + dTDP + 0.0486281 prot_O49203 → Adenosine 5-diphosphate + dTTP  (chloroplast)
   Genes: At4g11010
   Rhea 27682, 27683; KEGG R02093; MetaNetX MNXR101937

18. ATP:dUDP phosphotransferase (reversible), EC 2.7.4.6
   Adenosine 5-diphosphate + dUTP + 0.00342846 prot_O49203 → Adenosine 5-triphosphate + dUDP  (chloroplast)
   Genes: At4g11010
   Rhea 28582, 28583; KEGG R02331; MetaNetX MNXR101938

19. ATP:dTDP phosphotransferase, EC 2.7.4.6
   Adenosine 5-triphosphate + H+, proton + dTDP + 0.0487018 prot_Q8LAH8 → Adenosine 5-diphosphate + dTTP  (chloroplast)
   Genes: At4g23900
   Rhea 27682, 27683; KEGG R02093; MetaNetX MNXR101937

20. ATP:dUDP phosphotransferase (reversible), EC 2.7.4.6
   Adenosine 5-diphosphate + dUTP + 0.00343365 prot_Q8LAH8 → Adenosine 5-triphosphate + dUDP  (chloroplast)
   Genes: At4g23900
   Rhea 28582, 28583; KEGG R02331; MetaNetX MNXR101938

21. ATP:dTDP phosphotransferase, EC 2.7.4.6
   Adenosine 5-triphosphate + H+, proton + dTDP + 0.0482804 prot_O64903 → Adenosine 5-diphosphate + dTTP  (chloroplast)
   Genes: At5g63310
   Rhea 27682, 27683; KEGG R02093; MetaNetX MNXR101937

22. ATP:dUDP phosphotransferase (reversible), EC 2.7.4.6
   Adenosine 5-diphosphate + dUTP + 0.00340394 prot_O64903 → Adenosine 5-triphosphate + dUDP  (chloroplast)
   Genes: At5g63310
   Rhea 28582, 28583; KEGG R02331; MetaNetX MNXR101938

23. ATP:dTMP phosphotransferase, EC 2.7.4.12, 2.7.4.9
   Adenosine 5-triphosphate + H+, proton + dTMP + 0.44804 prot_standard → Adenosine 5-diphosphate + dTDP  (chloroplast)
   Rhea 13517, 13518; KEGG R02094; MetaNetX MNXR97804
   Note: Imported from aragem model, gpr from Uniprot

24. ATP:deoxyuridine 5'-phosphotransferase, EC 2.7.1.145, 2.7.1.21
   Adenosine 5-triphosphate + H+, proton + Deoxyuridine + 0.44804 prot_standard → Adenosine 5-diphosphate + dUMP  (chloroplast)
   Rhea 28206, 28207; KEGG R02099; MetaNetX MNXR97817
   Note: Imported from aragem model, gpr from Uniprot

25. 5,10-methylenetetrahydrofolate,NADPH:dUMP C-methyltransferase, EC 2.1.1.148
   Nicotinamide adenine dinucleotide phosphate - reduced + H+, proton + 5,10-Methylenetetrahydrofolate + dUMP + 0.44804 prot_standard → Nicotinamide adenine dinucleotide phosphate + 5,6,7,8-Tetrahydrofolate + dTMP  (chloroplast)
   Rhea 29043, 29044; KEGG R06613; MetaNetX MNXR188918
   Note: Evidence and GPR from Uniprot or BRENDA

26. ATP:dCDP phosphotransferase, EC 2.7.4.6
   Adenosine 5-triphosphate + H+, proton + dCDP + 0.0674371 prot_O49203 → Adenosine 5-diphosphate + dCTP  (chloroplast)
   Genes: At4g11010
   Rhea 27678, 27679; KEGG R02326; MetaNetX MNXR101939

27. dCTP aminohydrolase, EC 3.5.4.13
   H2O, water + dCTP + 0.44804 prot_standard → 3 H+, proton + dUTP + Ammonia  (chloroplast)
   Rhea 22680, 22681; KEGG R02325; MetaNetX MNXR155694
   Note: Evidence and GPR from Uniprot or BRENDA

28. 3-ureidopropanoate amidohydrolase, EC 3.5.1.6
   H2O, water + H+, proton + 3-Ureidopropionate + 0.44804 prot_standard → beta-Alanine + CO2, carbon dioxide + Ammonia  (chloroplast)
   Rhea 11184, 11185; KEGG R00905; MetaNetX MNXR96347
   Note: Evidence and GPR from Uniprot or BRENDA

29. 5,6-Dihydrouracil:NADP+ oxidoreductase (reversible), EC 1.3.1.2
   Nicotinamide adenine dinucleotide phosphate - reduced + H+, proton + Uracil + 8.13316 prot_Q9LVI9 → Nicotinamide adenine dinucleotide phosphate + 5,6-Dihydrouracil  (chloroplast)
   Genes: At3g17810
   Rhea 18093, 18094; KEGG R00978; MetaNetX MNXR198955

30. 5,6-Dihydrouracil:NADP+ oxidoreductase, EC 1.3.1.2
   Nicotinamide adenine dinucleotide phosphate + 5,6-Dihydrouracil + 32.5326 prot_Q9LVI9 → Nicotinamide adenine dinucleotide phosphate - reduced + H+, proton + Uracil  (chloroplast)
   Genes: At3g17810
   Rhea 18093, 18094; KEGG R00978; MetaNetX MNXR198955

31. uracil hydro-lyase (adding D-ribose 5-phosphate;pseudouridine-5'-phosphate-forming), EC 4.2.1.70
   2 H+, proton + D-Ribose 5-phosphate + Uracil + 0.44804 prot_standard → H2O, water + Pseudouridine 5'-phosphate  (chloroplast)
   Rhea 18337, 18338; KEGG R01055; MetaNetX MNXR198505
   Note: Evidence and GPR from Uniprot or BRENDA

32. cytidine-5'-monophosphate phosphohydrolase, EC 3.1.3.5, 3.1.3.91
   H2O, water + Cytidine 5-monophosphate + 0.44804 prot_standard → Orthophosphate + Cytidine  (chloroplast)
   Rhea 29367, 29368; KEGG R00511; MetaNetX MNXR188531
   Note: Evidence and GPR from Uniprot or BRENDA

33. GTP:cytidine 5'-phosphotransferase, EC 2.7.1.48
   Cytidine + Guanosine triphosphate + 4.70573 prot_Q9LK34 → H+, proton + Cytidine 5-monophosphate + Guanosine diphosphate  (chloroplast)
   Genes: At3g27190
   Rhea 28162, 28163; KEGG R00517; MetaNetX MNXR190862
   Note: Imported from aragem model, gpr from Uniprot

34. dCMP aminohydrolase, EC 3.5.4.12
   H2O, water + H+, proton + dCMP + 0.44804 prot_standard → dUMP + Ammonia  (chloroplast)
   Rhea 22924, 22925; KEGG R01663; MetaNetX MNXR155691
   Note: Evidence and GPR from Uniprot or BRENDA

35. cytidine aminohydrolase, EC 3.5.4.5
   H2O, water + H+, proton + Cytidine + 0.44804 prot_standard → Uridine + Ammonia  (chloroplast)
   Rhea 16069, 16070; KEGG R01878; MetaNetX MNXR190856
   Note: Evidence and GPR from Uniprot or BRENDA

36. GTP:uridine 5'-phosphotransferase, EC 2.7.1.48
   Uridine + Guanosine triphosphate + 4.70573 prot_Q9LK34 → H+, proton + Uridine 5-phosphate + Guanosine diphosphate  (chloroplast)
   Genes: At3g27190
   Rhea 27650, 27651; KEGG R00968; MetaNetX MNXR188988
   Note: Imported from aragem model, gpr from Uniprot

37. 2'-deoxycytidine diphosphate:oxidized-thioredoxin 2'-oxidoreductase, EC 1.17.4.1
   3 H+, proton + CDP + Thioredoxin + 0.44804 prot_standard → H2O, water + Thioredoxin disulfide + dCDP  (chloroplast)
   KEGG R02024; MetaNetX MNXR146327
   Note: Evidence and GPR from Uniprot or BRENDA

38. uridine 5'-monophosphate phosphohydrolase, EC 3.1.3.5
   H2O, water + Uridine 5-phosphate + 0.44804 prot_standard → Orthophosphate + Uridine  (chloroplast)
   Rhea 29359, 29360; KEGG R00963; MetaNetX MNXR188529
   Note: Evidence and GPR from Uniprot or BRENDA

39. GTP:uridine 5'-phosphotransferase, EC 2.7.1.48
   Uridine + Guanosine triphosphate + 4.72483 prot_Q9FKS0 → H+, proton + Uridine 5-phosphate + Guanosine diphosphate  (chloroplast)
   Genes: At5g40870
   Rhea 27650, 27651; KEGG R00968; MetaNetX MNXR188988
   Note: Imported from aragem model, gpr from Uniprot

40. dUTP nucleotidohydrolase, EC 3.6.1.23
   H2O, water + H+, proton + dUTP + 0.44804 prot_standard → Diphosphate, Pyrophosphate + dUMP  (chloroplast)
   Rhea 10248, 10249; KEGG R02100; MetaNetX MNXR97822
   Note: Evidence and GPR from Uniprot or BRENDA

41. UMP:diphosphate phospho-alpha-D-ribosyltransferase, EC 2.4.2.9
   Diphosphate, Pyrophosphate + Uridine 5-phosphate + 1.46607 prot_Q9M336 → 5-Phosphoribosyl 1-pyrophosphate + Uracil  (chloroplast)
   Genes: At3g53900
   Rhea 13017, 13018; KEGG R00966; MetaNetX MNXR198519

42. UMP:diphosphate phospho-alpha-D-ribosyltransferase (reversible), EC 2.4.2.9
   5-Phosphoribosyl 1-pyrophosphate + Uracil + 1.46607 prot_Q9M336 → Diphosphate, Pyrophosphate + Uridine 5-phosphate  (chloroplast)
   Genes: At3g53900
   Rhea 13017, 13018; KEGG R00966; MetaNetX MNXR198519

43. ATP:dCDP phosphotransferase, EC 2.7.4.6
   Adenosine 5-triphosphate + H+, proton + dCDP + 0.0675393 prot_Q8LAH8 → Adenosine 5-diphosphate + dCTP  (chloroplast)
   Genes: At4g23900
   Rhea 27678, 27679; KEGG R02326; MetaNetX MNXR101939

44. ATP:dCDP phosphotransferase, EC 2.7.4.6
   Adenosine 5-triphosphate + H+, proton + dCDP + 0.0669549 prot_O64903 → Adenosine 5-diphosphate + dCTP  (chloroplast)
   Genes: At5g63310
   Rhea 27678, 27679; KEGG R02326; MetaNetX MNXR101939

45. deoxycytidine aminohydrolase, EC 3.5.4.5
   H2O, water + H+, proton + Deoxycytidine + 0.44804 prot_standard → Deoxyuridine + Ammonia  (chloroplast)
   Rhea 13433, 13434; KEGG R02485; MetaNetX MNXR97207
   Note: Evidence and GPR from Uniprot or BRENDA

46. ATP:pseudouridine 5'-phosphotransferase, EC 2.7.1.83
   Adenosine 5-triphosphate + H+, proton + Pseudouridine + 0.44804 prot_standard → Adenosine 5-diphosphate + Pseudouridine 5'-phosphate  (chloroplast)
   Rhea 22448, 22449; KEGG R03315; MetaNetX MNXR108088
   Note: Evidence and GPR from Uniprot or BRENDA

47. uracil hydro-lyase (adding D-ribose 5-phosphate;pseudouridine-5'-phosphate-forming) (reversible), EC 4.2.1.70
   H2O, water + Pseudouridine 5'-phosphate + 0.44804 prot_standard → 2 H+, proton + D-Ribose 5-phosphate + Uracil  (chloroplast)
   Rhea 18337, 18338; KEGG R01055; MetaNetX MNXR198505
   Note: Evidence and GPR from Uniprot or BRENDA

48. UTP:formate 2'-oxidoreductase, EC 1.1.98.6
   Formate + Uridine triphosphate + H+, proton + 0.44804 prot_standard → H2O, water + dUTP + CO2, carbon dioxide  (chloroplast)
   Rhea 51628, 51629; KEGG R11635; MetaNetX MNXR123408
   Note: Evidence and GPR from Uniprot or BRENDA

49. 5,6-dihydrouracil amidohydrolase, EC 3.5.2.2
   H2O, water + 5,6-Dihydrouracil + 0.44804 prot_standard → 3-Ureidopropionate  (chloroplast)
   Rhea 16121, 16122; KEGG R02269; MetaNetX MNXR97432
   Note: Evidence and GPR from Uniprot or BRENDA

50. 5,6-dihydrouracil amidohydrolase (reversible), EC 3.5.2.2
   3-Ureidopropionate + 0.44804 prot_standard → H2O, water + 5,6-Dihydrouracil  (chloroplast)
   Rhea 16121, 16122; KEGG R02269; MetaNetX MNXR97432
   Note: Evidence and GPR from Uniprot or BRENDA

51. dUTP nucleotidohydrolase, EC 3.6.1.39
   H2O, water + dUTP + 0.44804 prot_standard → Orthophosphate + H+, proton + dUDP  (chloroplast)
   Rhea 64968, 64969; KEGG R02330; MetaNetX MNXR102047
   Note: Evidence and GPR from Uniprot or BRENDA

52. ATP:dUDP phosphotransferase, EC 2.7.4.6
   Adenosine 5-triphosphate + dUDP + 0.00342846 prot_O49203 → Adenosine 5-diphosphate + dUTP  (chloroplast)
   Genes: At4g11010
   Rhea 28582, 28583; KEGG R02331; MetaNetX MNXR101938

53. ATP:dUDP phosphotransferase, EC 2.7.4.6
   Adenosine 5-triphosphate + dUDP + 0.00343365 prot_Q8LAH8 → Adenosine 5-diphosphate + dUTP  (chloroplast)
   Genes: At4g23900
   Rhea 28582, 28583; KEGG R02331; MetaNetX MNXR101938

54. ATP:dUDP phosphotransferase, EC 2.7.4.6
   Adenosine 5-triphosphate + dUDP + 0.00340394 prot_O64903 → Adenosine 5-diphosphate + dUTP  (chloroplast)
   Genes: At5g63310
   Rhea 28582, 28583; KEGG R02331; MetaNetX MNXR101938

55. GTP:cytidine 5'-phosphotransferase, EC 2.7.1.48
   Cytidine + Guanosine triphosphate + 4.72483 prot_Q9FKS0 → H+, proton + Cytidine 5-monophosphate + Guanosine diphosphate  (chloroplast)
   Genes: At5g40870
   Rhea 28162, 28163; KEGG R00517; MetaNetX MNXR190862
   Note: Imported from aragem model, gpr from Uniprot

56. 2'-deoxyuridine 5'-diphosphate:oxidized-thioredoxin 2'-oxidoreductase, EC 1.17.4.1
   Uridine diphosphate + Thioredoxin + 0.44804 prot_standard → H2O, water + Thioredoxin disulfide + dUDP  (chloroplast)
   KEGG R02018; MetaNetX MNXR146333
   Note: Evidence and GPR from Uniprot or BRENDA

Genes: ATBur_0_5G61980, At3g18680, At3g27190, At5g40870, At3g53900, At3g17810, At4g11010, At4g23900, At5g63310